AGORA2 Campylobacter coli H56: Pyruvate metabolism
Organism: Campylobacter coli H56
15 reactions and 17 genes.

reaction | equation | compartment | EC | gene rule | PMID
AACGLYDH: aldehyde dehydrogenase (aminoacetaldehyde, nad[c]) | Aminoacetaldehyde + H2O + NAD+ <=> Glycine + 2 H+ + NADH | cytosol | 1.2.1.3 | WP_002845921.1 | -
ACCOACL: Acetyl-CoA:carbon-dioxide ligase (ADP-forming) | Acetyl-CoA + Carboxybiotin-carboxyl-carrier protein => Holocarboxylase (biotin covalent bound to Lys residue of apoC) + Malonyl-CoA | cytosol | 6.4.1.2 | CCO96_RS04625 and CCO96_RS05725 | -
ACKr: acetate kinase | Acetate + ATP <=> Acetyl phosphate + ADP | cytosol | 2.7.2.1 | FOC43_RS04170 [WP_002781587.1] or CCO96_RS05990 | -
PTAr: phosphotransacetylase | Acetyl-CoA + phosphate <=> Acetyl phosphate + CoA | cytosol | 2.3.1.8 | WP_002784232.1 or CCO96_RS05995 | -
ACTNR: (R)-Acetoin racemase | (R)-Acetoin <=> (S)-Acetoin | cytosol | - | CCO96_RS05685 or rpe [WP_002783571.1] | -
AHGDH: (S)-alpha-hydroxyglutarate dehydrogenase | NAD+ + (S)-2-Hydroxyglutarate <=> 2-Oxoglutarate + H+ + NADH | cytosol | - | serA [WP_002781748.1] | -
ALCD19: alcohol dehydrogenase (glycerol) | D-Glyceraldehyde + H+ + NADH <=> Glycerol + NAD+ | cytosol | 1.1.1.1 | CCO96_RS03980 or WP_002846530.1 | -
LCADi: Lactaldehyde Dehydrogenase | H2O + (S)-lactaldehyde + NAD+ => 2 H+ + L-lactate + NADH | cytosol | 1.2.1.22 | CCO96_RS05470 | -
L_LACD: L-Lactate dehydrogenase, irreversible | 2 Ferricytochrome c + L-lactate => 2 Ferrocytochrome C + 2 H+ + Pyruvate | cytosol | - | CCO96_RS07165 | -
ACHBS: 2-aceto-2-hydroxybutanoate synthase | 2-Oxobutanoate + H+ + Pyruvate => (S)-2-Aceto-2-hydroxybutanoate + CO2 | cytosol | 2.2.1.6 | WP_002846276.1 | -
LDH_D: D-Lactate Dehydrogenase | D-lactate + NAD+ <=> H+ + NADH + Pyruvate | cytosol | 1.1.1.28 | - | -
POR4: Pyruvate-flavodoxin oxidoreductase (EC 1.2.7.-) | Acetyl-CoA + CO2 + Reduced ferredoxin <=> CoA + Oxidized ferredoxin + H+ + Pyruvate | cytosol | 1.2.7.1 | CCO96_RS08805 | -
L_LACD2: L-Lactate dehydrogenase (ubiquinone) | L-lactate + Ubiquinone-8 => Pyruvate + Ubiquinol-8 | cytosol | 1.1.2.3 | CCO96_RS07165 | -
L_LACD3: L-Lactate dehydrogenase (menaquinone) | L-lactate + Menaquinone 8 => Menaquinol 8 + Pyruvate | cytosol | 1.1.2.3 | CCO96_RS07165 | -
ME2: Malic Enzyme (NADP) | L-malate + NADP+ => CO2 + NADPH + Pyruvate | cytosol | 1.1.1.40 | CCO96_RS02185 | -

Genes: WP_002845921.1, CCO96_RS04625, CCO96_RS05725, WP_002846276.1, FOC43_RS04170, CCO96_RS05990, CCO96_RS05685, rpe, serA, CCO96_RS03980, WP_002846530.1, CCO96_RS05470, CCO96_RS07165, CCO96_RS02185, CCO96_RS08805, WP_002784232.1, CCO96_RS05995